One subsystem of Lactobacillus salivarius strain An84 (Tjmoutinho/Lactobacillus), a genome-scale metabolic model of Ligilactobacillus salivarius: 13 reactions and 14 genes.
The model file names no subsystems; reactions are grouped by the subsystem or pathway that their identifiers have in BiGG, VMH, KEGG or MetaCyc, so a group may be only a fragment of its pathway.

reaction | equation | compartment | EC | gene rule | PMID
D-xylose aldose-ketose-isomerase | Xylose <-> D-Lyxulose | cytosol | 5.3.1.5 | 1624__SBML_DOTNSBML_DOT__peg_._680 | -
UTP:alpha-D-glucose-1-phosphate uridylyltransferase | UTP + Glucose-1-phosphate <-> PPi + UDP-glucose | cytosol | 2.7.7.9 | 1624__SBML_DOTNSBML_DOT__peg_._508 | -
UDP-glucose:NAD+ 6-oxidoreductase | H2O + 2 NAD + UDP-glucose <-> 2 NADH + 3 H+ + UDPglucuronate | cytosol | 1.1.1.22 | 1624__SBML_DOTNSBML_DOT__peg_._1963 | -
D-Galacturonate aldose-ketose-isomerase | D-Galacturonate <-> D-Tagaturonate | cytosol | 5.3.1.12 | 1624__SBML_DOTNSBML_DOT__peg_._2065 | -
ATP:L-xylulose 1-phosphotransferase | ATP + L-Lyxulose <-> ADP + H+ + L-Xylulose 1-phosphate | cytosol | 2.7.1.5 | 1624__SBML_DOTNSBML_DOT__peg_._601 | -
L-xylulose 1-phosphate glycolaldehyde-lyase (glycerone-phosphate-forming) | L-Xylulose 1-phosphate <-> Glycerone-phosphate + Glycolaldehyde | cytosol | 4.1.2.19 | 1624__SBML_DOTNSBML_DOT__peg_._33 | -
L-ribulose-5-phosphate 3-epimerase | L-ribulose-5-phosphate <-> L-Xylulose 5-phosphate | cytosol | 5.-.-.-, 5.1.3.1, 5.1.3.22 | 1624__SBML_DOTNSBML_DOT__peg_._39 or 1624__SBML_DOTNSBML_DOT__peg_._495 | -
D-Mannonate:NAD+ 5-oxidoreductase | NAD + D-Mannonate <-> NADH + H+ + D-Fructuronate | cytosol | 1.1.1.57 | 1624__SBML_DOTNSBML_DOT__peg_._2063 | -
D-glucuronate aldose-ketose-isomerase | Glucuronate <-> D-Fructuronate | cytosol | 5.3.1.12 | 1624__SBML_DOTNSBML_DOT__peg_._2065 | -
L-Arabitol:NADP+ 1-oxidoreductase | NADP + L-Lyxitol <-> NADPH + H+ + L-Arabinose | cytosol | 1.1.1.21 | 1624__SBML_DOTNSBML_DOT__peg_._574 or 1624__SBML_DOTNSBML_DOT__peg_._588 | -
L-Arabinose aldose-ketose-isomerase | L-Arabinose <-> L-Ribulose | cytosol | 5.3.1.4 | 1624__SBML_DOTNSBML_DOT__peg_._2022 | -
D-mannonate hydro-lyase | D-Mannonate -> H2O + 2-keto-3-deoxygluconate | cytosol | 4.2.1.8 | 1624__SBML_DOTNSBML_DOT__peg_._2064 | -
2-Dehydro-3-deoxy-D-gluconate:NAD+ 5-oxidoreductase | NAD + 2-keto-3-deoxygluconate <-> NADH + H+ + 2,5-Diketo-3-deoxy-D-gluconate | cytosol | 1.1.1.125, 1.1.1.127 | 1624__SBML_DOTNSBML_DOT__peg_._432 or 1624__SBML_DOTNSBML_DOT__peg_._432 | -

Genes: 1624__SBML_DOTNSBML_DOT__peg_._1963, 1624__SBML_DOTNSBML_DOT__peg_._2022, 1624__SBML_DOTNSBML_DOT__peg_._680, 1624__SBML_DOTNSBML_DOT__peg_._508, 1624__SBML_DOTNSBML_DOT__peg_._432, 1624__SBML_DOTNSBML_DOT__peg_._2065, 1624__SBML_DOTNSBML_DOT__peg_._601, 1624__SBML_DOTNSBML_DOT__peg_._39, 1624__SBML_DOTNSBML_DOT__peg_._495, 1624__SBML_DOTNSBML_DOT__peg_._2063, 1624__SBML_DOTNSBML_DOT__peg_._574, 1624__SBML_DOTNSBML_DOT__peg_._588, 1624__SBML_DOTNSBML_DOT__peg_._2064, 1624__SBML_DOTNSBML_DOT__peg_._33

Subsystem: Pentose and glucuronate interconversions